One subsystem of Buchnera_aphidicola_str._APS_(Acyrthosiphon_pisum)_SEED_model (dengxiao01/model_contorl), a genome-scale metabolic model of Buchnera aphidicola str. APS (Acyrthosiphon pisum): 1 reaction.
The model file names no subsystems; reactions are grouped by the subsystem or pathway that their identifiers have in BiGG, VMH, KEGG or MetaCyc, so a group may be only a fragment of its pathway.

Boundary reactions, extracellular region, both ways: phosphate.

Subsystem: Transport, mitochondria